Lactobacillus_casei_DSM_20011_=_JCM_1134_SEED_model (KayMug04/lcaseidsm20011-): Pentose and glucuronate interconversions
Organism: Lacticaseibacillus casei DSM 20011 = JCM 1134 = ATCC 393
9 reactions and 10 genes.
The model file names no subsystems; reactions are grouped by the subsystem or pathway that their identifiers have in BiGG, VMH, KEGG or MetaCyc, so a group may be only a fragment of its pathway.

1. L-ribulose-5-phosphate 4-epimerase (rxn04082_c0), EC 5.1.3.4
   L-ribulose-5-phosphate ⇌ D-Xylulose5-phosphate  (cytosol_0)
   Genes: fig|1423732.4.peg.2592

2. ATP:D-ribulose 5-phosphotransferase (rxn01114_c0), EC 2.7.1.16, 2.7.1.47
   ATP + D-Ribulose ⇌ ADP + H+ + D-Ribulose5-phosphate  (cytosol_0)
   Genes: fig|1423732.4.peg.1973

3. D xylose aldose ketose isomerase (rxn01044_c0), EC 5.3.1.5
   Xylose ⇌ D-Lyxulose  (cytosol_0)
   Genes: fig|1423732.4.peg.1180

4. UTP:alpha-D-glucose-1-phosphate uridylyltransferase (rxn00213_c0), EC 2.7.7.9
   UTP + Glucose-1-phosphate ⇌ PPi + UDP-glucose  (cytosol_0)
   Genes: fig|1423732.4.peg.1294

5. 2-Dehydro-3-deoxy-D-gluconate:NAD+ 5-oxidoreductase (rxn01124_c0), EC 1.1.1.125, 1.1.1.127
   NAD + 2-keto-3-deoxygluconate ⇌ NADH + H+ + 2,5-Diketo-3-deoxy-D-gluconate  (cytosol_0)
   Genes: fig|1423732.4.peg.1073 or fig|1423732.4.peg.1073

6. L-ribulose-5-phosphate 3-epimerase (rxn02321_c0), EC 5.-.-.-, 5.1.3.1, 5.1.3.22
   L-ribulose-5-phosphate ⇌ L-Xylulose 5-phosphate  (cytosol_0)
   Genes: fig|1423732.4.peg.2278 or fig|1423732.4.peg.1762

7. L-Arabitol:NADP+ 1-oxidoreductase (rxn01291_c0), EC 1.1.1.21
   NADP + L-Lyxitol ⇌ NADPH + H+ + L-Arabinose  (cytosol_0)
   Genes: fig|1423732.4.peg.2893

8. L Arabinose aldose ketose isomerase (rxn01292_c0), EC 5.3.1.4
   L-Arabinose ⇌ L-Ribulose  (cytosol_0)
   Genes: fig|1423732.4.peg.1602

9. L xylulose 1 phosphate glycolaldehyde lyase glycerone phosphate forming (rxn01308_c0), EC 4.1.2.19
   L-Xylulose 1-phosphate ⇌ Glycerone-phosphate + Glycolaldehyde  (cytosol_0)
   Genes: fig|1423732.4.peg.2841

Genes: fig|1423732.4.peg.2592, fig|1423732.4.peg.1973, fig|1423732.4.peg.1602, fig|1423732.4.peg.1180, fig|1423732.4.peg.1294, fig|1423732.4.peg.1073, fig|1423732.4.peg.2278, fig|1423732.4.peg.1762, fig|1423732.4.peg.2893, fig|1423732.4.peg.2841